AGORA2 Escherichia coli PA28: Tryptophan metabolism
Organism: Escherichia coli PA28
11 reactions and 12 genes.

1. Acetyl Coenzyme A C-Acetyltransferase, EC 2.3.1.9
   2 Acetyl-CoA ⇌ Acetoacetyl-CoA + CoA  (cytosol)
   Genes: (ECPA28_RS10340 or ECPA28_RS02565) or (ECPA28_RS02565 or ECPA28_RS10340 or ECPA28_RS07785)

2. anthranilate synthase, EC 4.1.3.27
   chorismate + L-glutamine → anthranilate + L-glutamate + H+ + Pyruvate  (cytosol)
   Genes: 1005501.3.1798_2_5.peg or 1005501.3.1799_1.peg

3. anthranilate phosphoribosyltransferase, EC 2.4.2.18
   anthranilate + 5-Phospho-alpha-D-ribose 1-diphosphate → Diphosphate + N-(5-Phospho-D-ribosyl)anthranilate  (cytosol)
   Genes: 1005501.3.1798_2_5.peg

4. phosphoribosylanthranilate isomerase, EC 5.3.1.24
   N-(5-Phospho-D-ribosyl)anthranilate ⇌ 1-(2-Carboxyphenylamino)-1-deoxy-D-ribulose 5-phosphate  (cytosol)
   Genes: 1005501.3.1797_9_6.peg

5. indole-3-glycerol-phosphate synthase, EC 4.1.1.48
   1-(2-Carboxyphenylamino)-1-deoxy-D-ribulose 5-phosphate + H+ → C-(3-Indolyl)-glycerol 3-phosphate + CO2 + H2O  (cytosol)
   Genes: 1005501.3.1797_9_6.peg

6. tryptophan synthase (indoleglycerol phosphate), EC 4.2.1.20
   C-(3-Indolyl)-glycerol 3-phosphate + L-serine → Glyceraldehyde 3-phosphate + H2O + L-tryptophan  (cytosol)
   Genes: 1005501.3.1795_10.peg or 1005501.3.1796_11.peg

7. (1S,2R)-1-C-(indol-3-yl)glycerol 3-phosphate, EC 4.2.1.20
   C-(3-Indolyl)-glycerol 3-phosphate ⇌ Glyceraldehyde 3-phosphate + Indole  (cytosol)
   Genes: ECPA28_RS16545 and ECPA28_RS16540

8. tryptophan synthase (indole), EC 4.2.1.122, 4.2.1.20
   Indole + L-serine → H2O + L-tryptophan  (cytosol)
   Genes: ECPA28_RS16540 and ECPA28_RS16545

9. Tryptophan 2-monooxygenase, EC 1.13.12.3
   O2 + L-tryptophan → CO2 + H2O + Indole-3-acetamide  (cytosol)

10. Tryptophanase (L-tryptophan) irreversible
   H2O + L-tryptophan → Indole + Ammonium + Pyruvate  (cytosol)

11. anthranilate synthase 2, EC 4.1.3.27
   chorismate + Ammonium → anthranilate + H2O + H+ + Pyruvate  (cytosol)
   Genes: ECPA28_RS16530 and ECPA28_RS16525